One subsystem of lane122s000536_megahit (franciscozorrilla/soil_auxo), a genome-scale metabolic model of an organism or community that the file does not name: 89 reactions and 57 genes.
The model file names no subsystems; reactions are grouped by the subsystem or pathway that their identifiers have in BiGG, VMH, KEGG or MetaCyc, so a group may be only a fragment of its pathway.

1. Adenylate kinase, EC 2.7.4.3
   AMP + ATP <-> 2 ADP  (cytosol)
   Genes: k141_170_flag_0_multi_189_9909_len_497546_13

2. Adentylate kinase (GTP), EC 2.7.4.10, 2.7.4.4
   AMP + GTP <-> ADP + GDP  (cytosol)
   Genes: k141_170_flag_0_multi_189_9909_len_497546_13

3. ADPribose diphosphatase, EC 3.6.1.13
   ADPribose + H2O -> AMP + 2 H+ + Alpha-D-Ribose 5-phosphate  (cytosol)
   Genes: k141_161_flag_1_multi_182_0000_len_291329_208 or k141_191_flag_0_multi_187_9904_len_467785_310

4. AMP nucleosidase, EC 3.2.2.4
   AMP + H2O -> Adenine + Alpha-D-Ribose 5-phosphate  (cytosol)
   Genes: k141_147_flag_0_multi_193_9851_len_311499_87

5. Adenine phosphoribosyltransferase, EC 2.4.2.7, 2.4.2.8
   Adenine + 5-Phospho-alpha-D-ribose 1-diphosphate -> AMP + Diphosphate  (cytosol)
   Genes: k141_170_flag_0_multi_189_9909_len_497546_260

6. Ap4A synthetase, EC 2.7.7
   2 ATP + H+ -> P1,P4-Bis(5'-adenosyl) tetraphosphate + Diphosphate  (cytosol)
   Genes: k141_114_flag_0_multi_183_9681_len_68927_10

7. Ap4A hydrolase, EC 3.6.1.41
   P1,P4-Bis(5'-adenosyl) tetraphosphate + H2O -> 2 ADP + 2 H+  (cytosol)
   Genes: k141_170_flag_0_multi_189_9909_len_497546_358

8. ATP amine hydrolysis (spontaneous), EC 3.5.4.17, 3.5.4.18
   ATP + H2O + H+ -> ITP + Ammonium  (cytosol)
   Genes: none (spontaneous)

9. Adentylate kinase (ITP)
   AMP + ITP <-> ADP + IDP  (cytosol)
   Genes: k141_170_flag_0_multi_189_9909_len_497546_13

10. Nucleoside-triphosphatase (ITP), EC 3.6.1.5
   H2O + ITP -> H+ + IDP + Phosphate  (cytosol)
   Genes: k141_161_flag_1_multi_182_0000_len_291329_171

11. Nucleoside triphosphate pyrophosphorylase (itp), EC 3.6.1.-, 3.6.1.8, 3.6.1.9
   H2O + ITP -> H+ + IMP + Diphosphate  (cytosol)
   Genes: k141_191_flag_0_multi_187_9904_len_467785_210

12. Cytosine deaminase, EC 3.5.4.1
   Cytosine + H2O + H+ -> Ammonium + Uracil  (cytosol)
   Genes: k141_149_flag_0_multi_191_9709_len_157812_10 or k141_33_flag_0_multi_178_8487_len_28375_14

13. Deoxyuridine phosphorylase, EC 2.4.2.1, 2.4.2.2, 2.4.2.3, 2.4.2.4
   Deoxyuridine + Phosphate <-> 2-Deoxy-D-ribose 1-phosphate + Uracil  (cytosol)

14. Purine-nucleoside phosphorylase (Deoxyguanosine), EC 2.4.2.1, 2.4.2.4
   Deoxyguanosine + Phosphate <-> 2-Deoxy-D-ribose 1-phosphate + Guanine  (cytosol)

15. Purine-nucleoside phosphorylase (Deoxyinosine), EC 2.4.2.1, 2.4.2.4
   Deoxyinosine + Phosphate <-> 2-Deoxy-D-ribose 1-phosphate + Hypoxanthine  (cytosol)

16. Thymidine phosphorylase, EC 2.4.2.2, 2.4.2.4
   Phosphate + Thymidine <-> 2-Deoxy-D-ribose 1-phosphate + Thymine  (cytosol)

17. Hypoxanthine dehydrogenase, EC 1.17.1.4
   H2O + Hypoxanthine + Nicotinamide adenine dinucleotide -> H+ + Nicotinamide adenine dinucleotide - reduced + Xanthine  (cytosol)
   Genes: k141_170_flag_0_multi_189_9909_len_497546_197 or k141_76_flag_0_multi_188_9702_len_75898_45 or (k141_173_flag_0_multi_190_9703_len_153901_114 and k141_76_flag_0_multi_188_9702_len_75898_45) or (k141_173_flag_0_multi_190_9703_len_153901_113 and k141_76_flag_0_multi_188_9702_len_75898_46 and k141_76_flag_0_multi_188_9702_len_75898_47)

18. Xanthine dehydrogenase, EC 1.17.1.4
   H2O + Nicotinamide adenine dinucleotide + Xanthine -> H+ + Nicotinamide adenine dinucleotide - reduced + Urate  (cytosol)
   Genes: k141_170_flag_0_multi_189_9909_len_497546_197 or k141_76_flag_0_multi_188_9702_len_75898_45 or (k141_173_flag_0_multi_190_9703_len_153901_114 and k141_76_flag_0_multi_188_9702_len_75898_45) or (k141_173_flag_0_multi_190_9703_len_153901_113 and k141_76_flag_0_multi_188_9702_len_75898_46 and k141_76_flag_0_multi_188_9702_len_75898_47)

19. Xanthine phosphoribosyltransferase, EC 2.4.2.22, 2.4.2.8
   5-Phospho-alpha-D-ribose 1-diphosphate + Xanthine -> Diphosphate + Xanthosine 5'-phosphate  (cytosol)
   Genes: k141_187_flag_1_multi_179_9925_len_288454_166

20. 5'-nucleotidase (XMP), EC 3.1.3.5
   H2O + Xanthosine 5'-phosphate -> Phosphate + Xanthosine  (cytosol)
   Genes: k141_188_flag_1_multi_179_9914_len_248736_197

21. Xanthosine hydrolase, EC 3.2.2.1
   H2O + Xanthosine -> D-Ribose + Xanthine  (cytosol)

22. Hypoxanthine phosphoribosyltransferase (Hypoxanthine), EC 2.4.2.8
   Hypoxanthine + 5-Phospho-alpha-D-ribose 1-diphosphate -> IMP + Diphosphate  (cytosol)
   Genes: k141_187_flag_1_multi_179_9925_len_288454_166 or k141_75_flag_0_multi_208_9745_len_98145_28

23. Purine-nucleoside phosphorylase (Inosine), EC 2.4.2.1, 2.4.2.15
   Inosine + Phosphate <-> Hypoxanthine + Alpha-D-Ribose 1-phosphate  (cytosol)

24. Guanine deaminase, EC 3.5.4.3
   Guanine + H2O + H+ -> Ammonium + Xanthine  (cytosol)
   Genes: k141_169_flag_1_multi_188_0000_len_51121_8 or k141_191_flag_0_multi_187_9904_len_467785_255

25. Guanine phosphoribosyltransferase, EC 2.4.2.22, 2.4.2.7, 2.4.2.8
   Guanine + 5-Phospho-alpha-D-ribose 1-diphosphate -> GMP + Diphosphate  (cytosol)
   Genes: k141_187_flag_1_multi_179_9925_len_288454_166 or k141_75_flag_0_multi_208_9745_len_98145_28

26. Guanylate kinase (GMP:ATP), EC 2.7.4.8
   ATP + GMP <-> ADP + GDP  (cytosol)
   Genes: k141_191_flag_0_multi_187_9904_len_467785_215

27. 5'-nucleotidase (GMP), EC 3.1.3.5
   GMP + H2O -> Guanosine + Phosphate  (cytosol)
   Genes: k141_188_flag_1_multi_179_9914_len_248736_197

28. Uracil phosphoribosyltransferase, EC 2.4.2.9
   5-Phospho-alpha-D-ribose 1-diphosphate + Uracil -> Diphosphate + UMP  (cytosol)
   Genes: k141_149_flag_0_multi_191_9709_len_157812_16 or k141_174_flag_0_multi_188_9932_len_331694_217 or k141_191_flag_0_multi_187_9904_len_467785_188

29. 5'-nucleotidase (UMP), EC 3.1.3.5
   H2O + UMP -> Phosphate + Uridine  (cytosol)
   Genes: k141_188_flag_1_multi_179_9914_len_248736_197

30. UMP kinase, EC 2.7.4.14, 2.7.4.22, 2.7.4.4
   ATP + UMP <-> ADP + UDP  (cytosol)
   Genes: k141_187_flag_1_multi_179_9925_len_288454_30 or k141_191_flag_0_multi_187_9904_len_467785_132

31. Cytidylate kinase (CMP), EC 2.7.4.14, 2.7.4.25
   ATP + CMP <-> ADP + CDP  (cytosol)
   Genes: k141_191_flag_0_multi_187_9904_len_467785_132

32. Nucleoside-diphosphate kinase (ATP:CDP), EC 2.7.4.6
   ATP + CDP <-> ADP + CTP  (cytosol)
   Genes: k141_170_flag_0_multi_189_9909_len_497546_13 or k141_187_flag_1_multi_179_9925_len_288454_182

33. Nucleoside-triphosphatase (CTP), EC 3.6.1.15, 3.6.1.5
   CTP + H2O -> CDP + H+ + Phosphate  (cytosol)
   Genes: k141_161_flag_1_multi_182_0000_len_291329_171

34. Ribonucleoside-diphosphate reductase (CDP), EC 1.17.4.1
   CDP + Reduced thioredoxin -> DCDP + H2O + Oxidized thioredoxin  (cytosol)
   Genes: k141_161_flag_1_multi_182_0000_len_291329_237 or k141_187_flag_1_multi_179_9925_len_288454_204 or k141_187_flag_1_multi_179_9925_len_288454_209 or k141_195_flag_0_multi_188_9866_len_337836_81 or k141_30_flag_0_multi_185_9334_len_66854_44

35. Cytidylate kinase (dCMP), EC 2.7.4.13, 2.7.4.14, 2.7.4.25
   ATP + DCMP <-> ADP + DCDP  (cytosol)
   Genes: k141_191_flag_0_multi_187_9904_len_467785_132

36. Nucleoside-diphosphate kinase (ATP:dCDP), EC 2.7.4.6
   ATP + DCDP <-> ADP + DCTP  (cytosol)
   Genes: k141_170_flag_0_multi_189_9909_len_497546_13 or k141_187_flag_1_multi_179_9925_len_288454_182

37. Ribonucleoside-diphosphate reductase (CDP) (glutaredoxin)
   CDP + Glutaredoxin (reduced) -> DCDP + Glutaredoxin (oxidized) + H2O  (cytosol)
   Genes: k141_105_flag_0_multi_188_9776_len_100828_40 or k141_170_flag_0_multi_189_9909_len_497546_314

38. Ribonucleoside triphosphate reductase  CTP, EC 1.17.4.2
   CTP + Reduced thioredoxin -> DCTP + H2O + Oxidized thioredoxin  (cytosol)
   Genes: k141_195_flag_0_multi_188_9866_len_337836_81 or k141_30_flag_0_multi_185_9334_len_66854_44

39. Ribonucleoside-triphosphate reductase (CTP) (flavodoxin)
   CTP + Flavodoxin (reduced) - obsolete -> DCTP + Flavodoxin (oxidized) - obsolete + H2O  (cytosol)
   Genes: k141_108_flag_0_multi_193_1246_len_82566_69

40. Diguanylate cyclase
   2 GTP -> Cyclic diguanosine monophosphate + 2 Diphosphate  (cytosol)
   Genes: k141_108_flag_0_multi_193_1246_len_82566_41 or k141_136_flag_0_multi_193_9580_len_110344_23 or k141_149_flag_0_multi_191_9709_len_157812_97 or k141_187_flag_1_multi_179_9925_len_288454_230 or k141_188_flag_1_multi_179_9914_len_248736_137 or k141_188_flag_1_multi_179_9914_len_248736_69 or k141_189_flag_0_multi_189_9938_len_366350_139 or k141_191_flag_0_multi_187_9904_len_467785_226 or k141_195_flag_0_multi_188_9866_len_337836_36 or k141_195_flag_0_multi_188_9866_len_337836_59 or k141_195_flag_0_multi_188_9866_len_337836_68 or k141_58_flag_0_multi_188_9673_len_69029_21

41. DTMP kinase, EC 2.7.4.12, 2.7.4.13, 2.7.4.9
   ATP + DTMP <-> ADP + DTDP  (cytosol)
   Genes: k141_184_flag_0_multi_179_9719_len_152807_23

42. Nucleoside-diphosphate kinase (ATP:dTDP), EC 2.7.4.6
   ATP + DTDP <-> ADP + DTTP  (cytosol)
   Genes: k141_170_flag_0_multi_189_9909_len_497546_13 or k141_187_flag_1_multi_179_9925_len_288454_182

43. GTP diphosphohydrolase, EC 3.6.1.5
   GTP + 2 H2O -> GMP + 2 H+ + 2 Phosphate  (cytosol)
   Genes: k141_44_flag_0_multi_194_9695_len_152633_8

44. GTP amine hydrolysis (spontaneous)
   GTP + H2O + H+ -> Ammonium + XTP  (cytosol)
   Genes: none (spontaneous)

45. Nucleoside triphosphate pyrophosphorylase (xtp), EC 3.6.1.-, 3.6.1.66
   H2O + XTP -> H+ + Diphosphate + Xanthosine 5'-phosphate  (cytosol)
   Genes: k141_191_flag_0_multi_187_9904_len_467785_210

46. Linear diguanylate phosphodiesterase
   5-Phosphoguanylyl(3->5)guanosine + H2O -> 2 GMP + H+  (cytosol)

47. Nucleoside diphosphatase  GDP, EC 3.6.1.42, 3.6.1.5, 3.6.1.6
   GDP + H2O -> GMP + H+ + Phosphate  (cytosol)
   Genes: k141_44_flag_0_multi_194_9695_len_152633_8

48. Nucleoside diphosphatase  UDP, EC 3.1.3.2, 3.6.1.5, 3.6.1.6, 3.6.1.9
   H2O + UDP -> H+ + Phosphate + UMP  (cytosol)
   Genes: k141_44_flag_0_multi_194_9695_len_152633_8

49. Nucleoside-diphosphate kinase (ATP:GDP), EC 2.7.4.6
   ATP + GDP <-> ADP + GTP  (cytosol)
   Genes: k141_170_flag_0_multi_189_9909_len_497546_13 or k141_187_flag_1_multi_179_9925_len_288454_182

50. Nucleoside-diphosphate kinase (ATP:UDP), EC 2.7.4.6
   ATP + UDP <-> ADP + UTP  (cytosol)
   Genes: k141_170_flag_0_multi_189_9909_len_497546_13 or k141_187_flag_1_multi_179_9925_len_288454_182

51. Ribonucleoside triphosphate reductase  UTP, EC 1.17.4.2
   Reduced thioredoxin + UTP -> DUTP + H2O + Oxidized thioredoxin  (cytosol)
   Genes: k141_195_flag_0_multi_188_9866_len_337836_81 or k141_30_flag_0_multi_185_9334_len_66854_44

52. DUTP diphosphatase, EC 3.6.1.-, 3.6.1.23, 3.6.1.9
   DUTP + H2O -> DUMP + H+ + Diphosphate  (cytosol)
   Genes: k141_174_flag_0_multi_188_9932_len_331694_82

53. 5'-nucleotidase (dUMP), EC 3.1.3.5, 3.1.3.89
   DUMP + H2O -> Deoxyuridine + Phosphate  (cytosol)
   Genes: k141_188_flag_1_multi_179_9914_len_248736_197

54. Uridylate kinase (dUMP), EC 2.7.4.13, 2.7.4.4, 2.7.4.9
   ATP + DUMP <-> ADP + DUDP  (cytosol)
   Genes: k141_187_flag_1_multi_179_9925_len_288454_30

55. Nucleoside-diphosphate kinase (ATP:dUDP), EC 2.7.4.6
   ATP + DUDP <-> ADP + DUTP  (cytosol)
   Genes: k141_170_flag_0_multi_189_9909_len_497546_13 or k141_187_flag_1_multi_179_9925_len_288454_182

56. Ribonucleoside-triphosphate reductase (UTP) (flavodoxin)
   Flavodoxin (reduced) - obsolete + UTP -> DUTP + Flavodoxin (oxidized) - obsolete + H2O  (cytosol)
   Genes: k141_108_flag_0_multi_193_1246_len_82566_69

57. Nicotinate-nucleotide adenylyltransferase, EC 2.7.7.1, 2.7.7.18
   ATP + H+ + Nicotinate D-ribonucleotide <-> Deamino-NAD+ + Diphosphate  (cytosol)
   Genes: k141_191_flag_0_multi_187_9904_len_467785_183

58. 5'-nucleotidase (IMP), EC 3.1.3.5, 3.1.3.99
   H2O + IMP -> Inosine + Phosphate  (periplasm)

59. 5'-nucleotidase (dCMP), EC 3.1.3.5, 3.1.3.89
   DCMP + H2O -> Deoxycytidine + Phosphate  (cytosol)
   Genes: k141_188_flag_1_multi_179_9914_len_248736_197

60. 5'-nucleotidase (CMP), EC 3.1.3.5, 3.1.3.91
   CMP + H2O -> Cytidine + Phosphate  (cytosol)
   Genes: k141_188_flag_1_multi_179_9914_len_248736_197

61. 5'-nucleotidase (dTMP), EC 3.1.3.35, 3.1.3.5, 3.1.3.89
   DTMP + H2O -> Phosphate + Thymidine  (cytosol)
   Genes: k141_188_flag_1_multi_179_9914_len_248736_197

62. 5'-nucleotidase (dTMP), EC 3.1.3.35, 3.1.3.5, 3.1.3.89
   DTMP + H2O -> Phosphate + Thymidine  (periplasm)

63. 5'-nucleotidase (AMP), EC 3.1.3.5
   AMP + H2O -> Adenosine + Phosphate  (cytosol)
   Genes: k141_188_flag_1_multi_179_9914_len_248736_197

64. Adenosine kinase, EC 2.7.1.20, 2.7.1.74
   Adenosine + ATP -> ADP + AMP + H+  (cytosol)
   Genes: k141_170_flag_0_multi_189_9909_len_497546_13

65. Nucleoside-triphosphatase (GTP), EC 3.6.1.15, 3.6.1.5, 3.6.5.1, 3.6.5.2, 3.6.5.3, 3.6.5.4, 3.6.5.5, 3.6.5.6
   GTP + H2O -> GDP + H+ + Phosphate  (cytosol)
   Genes: k141_161_flag_1_multi_182_0000_len_291329_171

66. Nucleoside triphosphate pyrophosphorylase (gtp), EC 3.6.1.-, 3.6.1.8, 3.6.1.9
   GTP + H2O -> GMP + H+ + Diphosphate  (cytosol)
   Genes: k141_75_flag_0_multi_208_9745_len_98145_45

67. 3',5'-cyclic-nucleotide phosphodiesterase, EC 3.1.4.17, 3.1.4.53
   CAMP + H2O -> AMP + H+  (cytosol)
   Genes: k141_136_flag_0_multi_193_9580_len_110344_38

68. Ribonucleoside-diphosphate reductase (ADP), EC 1.17.4.1
   ADP + Reduced thioredoxin -> DADP + H2O + Oxidized thioredoxin  (cytosol)
   Genes: k141_161_flag_1_multi_182_0000_len_291329_237 or k141_187_flag_1_multi_179_9925_len_288454_204 or k141_187_flag_1_multi_179_9925_len_288454_209 or k141_195_flag_0_multi_188_9866_len_337836_81 or k141_30_flag_0_multi_185_9334_len_66854_44

69. Deoxyadenylate kinase, EC 2.7.4.11, 2.7.4.13, 2.7.4.3
   ATP + DAMP <-> ADP + DADP  (cytosol)
   Genes: k141_170_flag_0_multi_189_9909_len_497546_13

70. Nucleoside-diphosphate kinase (ATP:dADP), EC 2.7.4.6
   ATP + DADP <-> ADP + DATP  (cytosol)
   Genes: k141_170_flag_0_multi_189_9909_len_497546_13 or k141_187_flag_1_multi_179_9925_len_288454_182

71. DATP amine hydrolysis (spontaneous)
   DATP + H2O + H+ -> DITP(4-) + Ammonium  (cytosol)
   Genes: none (spontaneous)

72. Nucleoside triphosphate pyrophosphorylase (ditp), EC 3.6.1.-, 3.6.1.66
   DITP(4-) + H2O -> DIMP C10H12N4O7P + H+ + Diphosphate  (cytosol)
   Genes: k141_191_flag_0_multi_187_9904_len_467785_210

73. 5'-nucleotidase (dIMP)
   DIMP C10H12N4O7P + H2O -> Deoxyinosine + Phosphate  (cytosol)

74. Nucleoside triphosphate pyrophosphorylase (datp), EC 3.6.1.19, 3.6.1.9
   DATP + H2O -> DAMP + H+ + Diphosphate  (cytosol)
   Genes: k141_170_flag_0_multi_189_9909_len_497546_175

75. 5'-nucleotidase (dAMP), EC 3.1.3.5, 3.1.3.89
   DAMP + H2O -> Deoxyadenosine + Phosphate  (cytosol)
   Genes: k141_188_flag_1_multi_179_9914_len_248736_197

76. Ribonucleoside-diphosphate reductase (ADP) (glutaredoxin)
   ADP + Glutaredoxin (reduced) -> DADP + Glutaredoxin (oxidized) + H2O  (cytosol)
   Genes: k141_105_flag_0_multi_188_9776_len_100828_40 or k141_170_flag_0_multi_189_9909_len_497546_314

77. Ribonucleoside-diphosphate reductase (GDP), EC 1.17.4.1
   GDP + Reduced thioredoxin -> DGDP + H2O + Oxidized thioredoxin  (cytosol)
   Genes: k141_161_flag_1_multi_182_0000_len_291329_237 or k141_187_flag_1_multi_179_9925_len_288454_204 or k141_187_flag_1_multi_179_9925_len_288454_209 or k141_195_flag_0_multi_188_9866_len_337836_81 or k141_30_flag_0_multi_185_9334_len_66854_44

78. Deoxyguanylate kinase (dGMP:ATP), EC 2.7.4.12, 2.7.4.13, 2.7.4.8
   ATP + DGMP <-> ADP + DGDP  (cytosol)
   Genes: k141_191_flag_0_multi_187_9904_len_467785_215

79. Nucleoside-diphosphate kinase (ATP:dGDP), EC 2.7.4.6
   ATP + DGDP <-> ADP + DGTP  (cytosol)
   Genes: k141_170_flag_0_multi_189_9909_len_497546_13 or k141_187_flag_1_multi_179_9925_len_288454_182

80. Nucleoside triphosphate pyrophosphorylase (dgtp), EC 3.6.1.-, 3.6.1.19, 3.6.1.9
   DGTP + H2O -> DGMP + H+ + Diphosphate  (cytosol)
   Genes: k141_75_flag_0_multi_208_9745_len_98145_45

81. 5'-nucleotidase (dGMP), EC 3.1.3.5, 3.1.3.89
   DGMP + H2O -> Deoxyguanosine + Phosphate  (cytosol)
   Genes: k141_188_flag_1_multi_179_9914_len_248736_197

82. Nucleoside triphosphate tripolyhydrolase, EC 3.1.5.1
   DGTP + H2O -> Deoxyguanosine + Inorganic triphosphate  (cytosol)
   Genes: k141_105_flag_0_multi_188_9776_len_100828_87

83. Ribonucleoside-diphosphate reductase (GDP) (glutaredoxin)
   GDP + Glutaredoxin (reduced) -> DGDP + Glutaredoxin (oxidized) + H2O  (cytosol)
   Genes: k141_105_flag_0_multi_188_9776_len_100828_40 or k141_170_flag_0_multi_189_9909_len_497546_314

84. Ribonucleoside-diphosphate reductase (UDP), EC 1.17.4.1
   Reduced thioredoxin + UDP -> DUDP + H2O + Oxidized thioredoxin  (cytosol)
   Genes: k141_161_flag_1_multi_182_0000_len_291329_237 or k141_187_flag_1_multi_179_9925_len_288454_204 or k141_187_flag_1_multi_179_9925_len_288454_209 or k141_195_flag_0_multi_188_9866_len_337836_81 or k141_30_flag_0_multi_185_9334_len_66854_44

85. Ribonucleoside-diphosphate reductase (UDP) (glutaredoxin)
   Glutaredoxin (reduced) + UDP -> DUDP + Glutaredoxin (oxidized) + H2O  (cytosol)
   Genes: k141_105_flag_0_multi_188_9776_len_100828_40 or k141_170_flag_0_multi_189_9909_len_497546_314

86. Ribonucleoside triphosphate reductase  ATP, EC 1.17.4.2
   ATP + Reduced thioredoxin -> DATP + H2O + Oxidized thioredoxin  (cytosol)
   Genes: k141_195_flag_0_multi_188_9866_len_337836_81 or k141_30_flag_0_multi_185_9334_len_66854_44

87. Ribonucleoside-triphosphate reductase (ATP) (flavodoxin)
   ATP + Flavodoxin (reduced) - obsolete -> DATP + Flavodoxin (oxidized) - obsolete + H2O  (cytosol)
   Genes: k141_108_flag_0_multi_193_1246_len_82566_69

88. Ribonucleoside triphosphate reductase  GTP, EC 1.17.4.2
   GTP + Reduced thioredoxin -> DGTP + H2O + Oxidized thioredoxin  (cytosol)
   Genes: k141_195_flag_0_multi_188_9866_len_337836_81 or k141_30_flag_0_multi_185_9334_len_66854_44

89. Ribonucleoside-triphosphate reductase (GTP) (flavodoxin)
   Flavodoxin (reduced) - obsolete + GTP -> DGTP + Flavodoxin (oxidized) - obsolete + H2O  (cytosol)
   Genes: k141_108_flag_0_multi_193_1246_len_82566_69

Genes: k141_170_flag_0_multi_189_9909_len_497546_13, k141_161_flag_1_multi_182_0000_len_291329_208, k141_191_flag_0_multi_187_9904_len_467785_310, k141_170_flag_0_multi_189_9909_len_497546_260, k141_147_flag_0_multi_193_9851_len_311499_87, k141_170_flag_0_multi_189_9909_len_497546_358, k141_114_flag_0_multi_183_9681_len_68927_10, k141_149_flag_0_multi_191_9709_len_157812_10, k141_33_flag_0_multi_178_8487_len_28375_14, k141_191_flag_0_multi_187_9904_len_467785_132, k141_191_flag_0_multi_187_9904_len_467785_215, k141_108_flag_0_multi_193_1246_len_82566_41, k141_136_flag_0_multi_193_9580_len_110344_23, k141_149_flag_0_multi_191_9709_len_157812_97, k141_187_flag_1_multi_179_9925_len_288454_230, k141_188_flag_1_multi_179_9914_len_248736_137, k141_188_flag_1_multi_179_9914_len_248736_69, k141_189_flag_0_multi_189_9938_len_366350_139, k141_191_flag_0_multi_187_9904_len_467785_226, k141_195_flag_0_multi_188_9866_len_337836_36, k141_195_flag_0_multi_188_9866_len_337836_59, k141_195_flag_0_multi_188_9866_len_337836_68, k141_58_flag_0_multi_188_9673_len_69029_21, k141_184_flag_0_multi_179_9719_len_152807_23, k141_174_flag_0_multi_188_9932_len_331694_82, k141_44_flag_0_multi_194_9695_len_152633_8, k141_169_flag_1_multi_188_0000_len_51121_8, k141_191_flag_0_multi_187_9904_len_467785_255, k141_187_flag_1_multi_179_9925_len_288454_166, k141_75_flag_0_multi_208_9745_len_98145_28, k141_170_flag_0_multi_189_9909_len_497546_197, k141_76_flag_0_multi_188_9702_len_75898_45, k141_173_flag_0_multi_190_9703_len_153901_114, k141_173_flag_0_multi_190_9703_len_153901_113, k141_76_flag_0_multi_188_9702_len_75898_46, k141_76_flag_0_multi_188_9702_len_75898_47, k141_187_flag_1_multi_179_9925_len_288454_182, k141_191_flag_0_multi_187_9904_len_467785_183, k141_188_flag_1_multi_179_9914_len_248736_197, k141_161_flag_1_multi_182_0000_len_291329_171, k141_75_flag_0_multi_208_9745_len_98145_45, k141_191_flag_0_multi_187_9904_len_467785_210, k141_170_flag_0_multi_189_9909_len_497546_175, k141_105_flag_0_multi_188_9776_len_100828_87, k141_136_flag_0_multi_193_9580_len_110344_38, k141_161_flag_1_multi_182_0000_len_291329_237, k141_187_flag_1_multi_179_9925_len_288454_204, k141_187_flag_1_multi_179_9925_len_288454_209, k141_195_flag_0_multi_188_9866_len_337836_81, k141_30_flag_0_multi_185_9334_len_66854_44, k141_105_flag_0_multi_188_9776_len_100828_40, k141_170_flag_0_multi_189_9909_len_497546_314, k141_108_flag_0_multi_193_1246_len_82566_69, k141_187_flag_1_multi_179_9925_len_288454_30, k141_149_flag_0_multi_191_9709_len_157812_16, k141_174_flag_0_multi_188_9932_len_331694_217, k141_191_flag_0_multi_187_9904_len_467785_188

Subsystem: Nucleotide Salvage Pathway